Organism: Bos taurus
Category: Metabolite Pathway / Metabolic
Propagated by homology from SMP0034018

Reactions among these elements
1. Dihydroxyacetone phosphate + NADH => Glycerol 3-phosphate + NAD; catalyst: Glycerol-3-phosphate dehydrogenase [NAD(+)], cytoplasmic (GPD1)
2. Eicosanoyl-CoA + Glycerol 3-phosphate => Coenzyme A + LysoPA(20:0/0:0); catalyst: Glycerol-3-phosphate acyltransferase (GNPAT)
3. LysoPA(20:0/0:0) + Anteisoheneicosanoyl-CoA => Coenzyme A + PA(20:0/a-21:0); catalyst: 1-Acyl-sn-glycerol-3-phosphate acyltransferase (AGPAT1)
4. PA(20:0/a-21:0) + Water => DG(20:0/a-21:0/0:0) + Phosphate; catalyst: Phosphatidate phosphatase
5. DG(20:0/a-21:0/0:0) + Heptadecanoyl-CoA => TG(20:0/a-21:0/17:0) + Coenzyme A; catalyst: Diacylglycerol O-acyltransferase

Proteins
Glycerol-3-phosphate dehydrogenase [NAD(+)], cytoplasmic (GPD1, Q5EA88)

Metabolites
Anteisoheneicosanoyl-CoA; Coenzyme A; DG(20:0/a-21:0/0:0); Dihydroxyacetone phosphate; Eicosanoyl-CoA; Glycerol 3-phosphate; Heptadecanoyl-CoA; Hydrogen Ion; LysoPA(20:0/0:0); NAD; NADH; PA(20:0/a-21:0); Phosphate; TG(20:0/a-21:0/17:0); Water

Summary
A triglyceride (TG, triacylglycerol, TAG, or triacylglyceride) is an ester derived from glycerol and three fatty acids. Triglycerides are the main constituents of body fat in humans and other animals, as well as vegetable fat. They are also present in the blood to enable the bidirectional transference of adipose fat and blood glucose from the liver, and are a major component of human skin oils. (Wikipedia) De novo biosynthesis of triglycerides is also known as the phosphatidic acid pathway, and it is mainly associated with the liver and adipose tissue. All membrane-localized enzymes are coloured dark green in the image. First, dihydroxyacetone phosphate (or glycerone phosphate) from glycolysis is used by the cytosolic enzyme glycerol-3-phosphate dehydrogenase [NAD(+)] to synthesize sn-glycerol 3-phosphate. Second, the mitochondrial outer membrane enzyme glycerol-3-phosphate acyltransferase esterifies an acyl-group to the sn-1 position of sn-glycerol 3-phosphate to form 1-acyl-sn-glycerol 3-phosphate (lysophosphatidic acid or LPA). The next three steps are localized to the endoplasmic reticulum membrane. The enzyme 1-acyl-sn-glycerol-3-phosphate acyltransferase converts LPA into phosphatidic acid (1,2-diacyl-sn-glycerol 3-phosphate) by esterifying an acyl-group to the sn-2 position of the glycerol backbone. Next, magnesium-dependent phosphatidate phosphatase catalyzes the conversion of phosphatidic acid into diacylglycerol. Last, the enzyme diacylglycerol O-acyltransferase synthesizes triacylglycerol from diacylglycerol and a fatty acyl-CoA.

References
PMID 16305752, PMID 16276094, PMID 11860120, PMID 19393038, PMID 11827942, PMID 12077321

Pathway: De Novo Triacylglycerol Biosynthesis TG(20:0/a-21:0/17:0) (SMP0159800)